Cofactor and Prosthetic Group Biosynthesis in an organism or community that the file does not name
Subsystem of SRR9220699.asm1 (Gibbons-Lab/2021_microbiome_course_data), a genome-scale metabolic model of an organism or community that the file does not name. It holds 115 reactions and 82 genes.
The model file names no subsystems; reactions are grouped by the subsystem or pathway that their identifiers have in BiGG, VMH, KEGG or MetaCyc, so a group may be only a fragment of its pathway.

1. 4-Hydroxy-L-threonine kinase, EC 2.7.1
   4-Hydroxy-L-threonine + ATP → ADP + H+ + O-Phospho-4-hydroxy-L-threonine  (cytosol)
   Genes: k141_77_64
   Rhea 28787, 28788; MetaNetX MNXR95023

2. 4-amino-4-deoxychorismate synthase, EC 2.6.1.85
   Chorismate + L-Glutamine → 4-amino-4-deoxychorismate + L-Glutamate  (cytosol)
   Genes: k141_81_9
   Rhea 11672, 11673; KEGG R01716; MetaNetX MNXR95440

3. 4-aminobenzoate synthase, EC 4.1.3.38
   4-amino-4-deoxychorismate → 4-Aminobenzoate + H+ + Pyruvate  (cytosol)
   Genes: k141_61_160
   Rhea 16201, 16202; KEGG R05553; MetaNetX MNXR95436

4. Dihydropteroate synthase, EC 2.5.1.15
   4-Aminobenzoate + 6-hydroxymethyl-dihydropterin pyrophosphate → Dihydropteroate + Diphosphate  (cytosol)
   Rhea 19949, 19950; KEGG R03067; MetaNetX MNXR140085

5. Dihydrofolate synthase, EC 6.3.2.12, 6.3.2.17
   ATP + Dihydropteroate + L-Glutamate → ADP + 7,8-Dihydrofolate + H+ + Phosphate  (cytosol)
   Genes: k141_61_322
   Rhea 23584, 23585; KEGG R02237; MetaNetX MNXR140043

6. Dihydrofolate reductase, EC 1.5.1.3
   7,8-Dihydrofolate + H+ + NADPH ⇌ NADP+ + 5,6,7,8-Tetrahydrofolate  (cytosol)
   Genes: k141_117_75 or k141_38_55 or k141_51_46 or k141_51_47 or k141_61_116
   Rhea 15009, 15010; KEGG R00939; MetaNetX MNXR97401

7. 1-deoxy-D-xylulose 5-phosphate synthase, EC 2.2.1.7
   Glyceraldehyde 3-phosphate + H+ + Pyruvate → CO2 + 1-deoxy-D-xylulose 5-phosphate  (cytosol)
   Genes: k141_101_5
   Rhea 12605, 12606; KEGG R05636; MetaNetX MNXR97831

8. 1-deoxy-D-xylulose reductoisomerase, EC 1.1.1.267
   1-deoxy-D-xylulose 5-phosphate + H+ + NADPH → 2-C-methyl-D-erythritol 4-phosphate + NADP+  (cytosol)
   Rhea 13717, 13718; KEGG R05688; MetaNetX MNXR97830

9. 2-C-methyl-D-erythritol 4-phosphate cytidylyltransferase, EC 2.7.7.60
   2-C-methyl-D-erythritol 4-phosphate + CTP + H+ → 4-(cytidine 5'-diphospho)-2-C-methyl-D-erythritol + Diphosphate  (cytosol)
   Genes: k141_61_168
   Rhea 13429, 13430; KEGG R05633; MetaNetX MNXR96807

10. 4-(cytidine 5'-diphospho)-2-C-methyl-D-erythritol kinase, EC 2.7.1.148
   4-(cytidine 5'-diphospho)-2-C-methyl-D-erythritol + ATP → 2-phospho-4-(cytidine 5'-diphospho)-2-C-methyl-D-erythritol + ADP + H+  (cytosol)
   Genes: k141_77_64
   Rhea 18437, 18438; KEGG R05634; MetaNetX MNXR96558

11. 2-C-methyl-D-erythritol 2,4-cyclodiphosphate synthase, EC 4.6.1.12
   2-phospho-4-(cytidine 5'-diphospho)-2-C-methyl-D-erythritol → 2-C-methyl-D-erythritol 2,4-cyclodiphosphate + CMP  (cytosol)
   Rhea 23864, 23865; KEGG R05637; MetaNetX MNXR101424

12. Thiazole phosphate synthesis
   ATP + L-Cysteine + 1-deoxy-D-xylulose 5-phosphate + L-Tyrosine → 4-Hydroxy-benzyl alcohol + 4-Methyl-5-(2-phosphoethyl)-thiazole + L-Alanine + AMP + CO2 + H2O + H+ + Diphosphate  (cytosol)
   Genes: k141_106_86 or k141_18_33 or k141_61_325 or (k141_106_86 and k141_61_325)
   MetaNetX MNXR104858

13. Thiamine-phosphate diphosphorylase, EC 2.5.1.3
   2-Methyl-4-amino-5-hydroxymethylpyrimidine diphosphate + 4-Methyl-5-(2-phosphoethyl)-thiazole + H+ → Diphosphate + Thiamin monophosphate  (cytosol)
   Genes: k141_38_50 or k141_38_52
   Rhea 22328, 22329; KEGG R03223; MetaNetX MNXR104908

14. Thiamine-phosphate kinase, EC 2.7.4.16
   ATP + Thiamin monophosphate → ADP + Thiamine diphosphate  (cytosol)
   Rhea 15913, 15914; KEGG R00617; MetaNetX MNXR104907

15. 2-oxoglutarate decarboxylase, EC 4.1.1.71
   2-Oxoglutarate + H+ + Thiamine diphosphate → CO2 + Succinate semialdehyde-thiamin diphosphate anion  (cytosol)
   Genes: k141_81_10
   MetaNetX MNXR102244

16. 2-succinyl-6-hydroxy-2,4-cyclohexadiene 1-carboxylate synthase
   Isochorismate + Succinate semialdehyde-thiamin diphosphate anion → 2-Succinyl-6-hydroxy-2,4-cyclohexadiene-1-carboxylate + Pyruvate + Thiamine diphosphate  (cytosol)
   Genes: k141_81_10
   MetaNetX MNXR134497

17. O-succinylbenzoate-CoA synthase, EC 4.2.1.113
   2-Succinyl-6-hydroxy-2,4-cyclohexadiene-1-carboxylate → H2O + O-Succinylbenzoate  (cytosol)
   Genes: k141_81_12
   Rhea 10196, 10197; KEGG R04031; MetaNetX MNXR108605

18. O-succinylbenzoate-CoA ligase, EC 6.2.1.26
   ATP + CoA + O-Succinylbenzoate → AMP + Diphosphate + O-Succinylbenzoyl-CoA  (cytosol)
   Genes: k141_81_8
   Rhea 17009, 17010; KEGG R04030; MetaNetX MNXR104612

19. 1,4-dihydroxy-2-napthoyl-CoA synthase
   H+ + O-Succinylbenzoyl-CoA → 1,4-dihydroxy-2-napthoyl-CoA + H2O  (cytosol)
   Genes: k141_81_7
   MetaNetX MNXR97412

20. 1,4-dihydroxy-2-napthoyl-CoA thioesterase
   1,4-dihydroxy-2-napthoyl-CoA + H2O → CoA + 1,4-Dihydroxy-2-naphthoate + H+  (cytosol)
   MetaNetX MNXR97413

21. Naphthoate synthase, EC 4.1.3.36
   O-Succinylbenzoyl-CoA → CoA + 1,4-Dihydroxy-2-naphthoate  (cytosol)
   Genes: k141_81_7
   Rhea 15525, 15526; KEGG R04150; MetaNetX MNXR102012

22. Thiamin pyrophosphatase, EC 3.6.1.-, 3.6.1.15
   H2O + Thiamine diphosphate → H+ + Phosphate + Thiamin monophosphate  (cytosol)
   Genes: k141_109_25
   Rhea 27998, 27999; KEGG R00615; MetaNetX MNXR104756

23. Alanine transaminase
   L-Alanine + Pyridoxal 5'-phosphate → Pyridoxamine 5'-phosphate + Pyruvate  (cytosol)
   Genes: k141_102_24
   Rhea 30023, 30024; MetaNetX MNXR95699

24. Hypothetical enyme, EC 3.1.3.74
   H2O + Pyridoxamine 5'-phosphate → Phosphate + Pyridoxamine  (cytosol)
   Rhea 25135, 25136; KEGG R02494; MetaNetX MNXR100763

25. Pyridoxamine kinase, EC 2.7.1.35
   ATP + Pyridoxamine → ADP + H+ + Pyridoxamine 5'-phosphate  (cytosol)
   Genes: k141_51_121
   Rhea 25104, 25105; KEGG R02493; MetaNetX MNXR103357

26. Pyridoxamine 5'-phosphate oxidase, EC 1.4.3.5
   H2O + O2 + Pyridoxamine 5'-phosphate → Hydrogen peroxide + Ammonium + Pyridoxal 5'-phosphate  (cytosol)
   Rhea 15817, 15818; KEGG R00277; MetaNetX MNXR103355

27. D-alanine transaminase
   D-Alanine + Pyridoxal 5'-phosphate → Pyridoxamine 5'-phosphate + Pyruvate  (cytosol)
   Genes: k141_102_24
   Rhea 28562, 28563; KEGG R01147; MetaNetX MNXR95697

28. Pyridoxal 5-phosphate phosphatase, EC 3.1.3.74
   H2O + Pyridoxal 5'-phosphate → Phosphate + Pyridoxal  (cytosol)
   Genes: k141_46_5 or k141_61_16 or k141_98_87
   Rhea 20533, 20534; KEGG R00173; MetaNetX MNXR103368

29. Pyridoxal kinase, EC 2.7.1.35
   ATP + Pyridoxal → ADP + H+ + Pyridoxal 5'-phosphate  (cytosol)
   Genes: k141_51_121
   Rhea 10224, 10225; KEGG R00174; MetaNetX MNXR103361

30. Glutamyl-tRNA synthetase, EC 6.1.1.17, 6.1.1.24
   ATP + L-Glutamate + TRNA (Glu) → AMP + L-Glutamyl-tRNA(Glu) + Diphosphate  (cytosol)
   Genes: k141_77_41
   KEGG R05578; MetaNetX MNXR100295

31. Glutamyl-tRNA reductase, EC 1.2.1.70
   L-Glutamyl-tRNA(Glu) + H+ + NADPH → L-Glutamate 1-semialdehyde + NADP+ + TRNA (Glu)  (cytosol)
   KEGG R04109; MetaNetX MNXR100294

32. GSEALD
   L-Glutamate 1-semialdehyde + H2O + NADP+ → L-Glutamate + 2 H+ + NADPH  (cytosol)

33. Glutamate-1-semialdehyde aminotransferase, EC 5.4.3.8
   L-Glutamate 1-semialdehyde ⇌ 5-Amino-4-oxopentanoate  (cytosol)
   Rhea 14265, 14266; KEGG R02272; MetaNetX MNXR99850

34. Porphobilinogen synthase, EC 4.2.1.24
   2 5-Amino-4-oxopentanoate → 2 H2O + H+ + Porphobilinogen  (cytosol)
   Rhea 24064, 24065; KEGG R00036; MetaNetX MNXR103095

35. Hydroxymethylbilane synthase, EC 2.5.1.61, 4.3.1.8
   H2O + 4 Porphobilinogen → Hydroxymethylbilane + 4 Ammonium  (cytosol)
   Rhea 13185, 13186; KEGG R00084; MetaNetX MNXR100658

36. Uroporphyrinogen-III synthase, EC 4.2.1.75
   Hydroxymethylbilane → H2O + Uroporphyrinogen III  (cytosol)
   Rhea 18965, 18966; KEGG R03165; MetaNetX MNXR105139

37. Uroporphyrinogen decarboxylase (uroporphyrinogen III), EC 4.1.1.37
   4 H+ + Uroporphyrinogen III → 4 CO2 + Coproporphyrinogen III  (cytosol)
   Rhea 19865, 19866; KEGG R03197; MetaNetX MNXR105140

38. Coproporphyrinogen oxidase (O2 required), EC 1.3.3.3
   Coproporphyrinogen III + 2 H+ + O2 → 2 CO2 + 2 H2O + Protoporphyrinogen IX  (cytosol)
   Genes: k141_66_74
   Rhea 18257, 18258; KEGG R03220; MetaNetX MNXR96880

39. Protoporphyrinogen oxidase (aerobic), EC 1.3.3.4
   1.5 O2 + Protoporphyrinogen IX → 3 H2O + Protoporphyrin  (cytosol)
   Genes: k141_102_22
   MetaNetX MNXR103128

40. Ferrochelatase, EC 4.99.1.1
   Fe2+ + Protoporphyrin → 2 H+ + Protoheme  (cytosol)
   Rhea 22584, 22585; KEGG R00310; MetaNetX MNXR99471

41. Oxygen Independent coproporphyrinogen-III oxidase, EC 1.3.98.3, 1.3.99.22
   2 S-Adenosyl-L-methionine + Coproporphyrinogen III → 2 CO2 + 2 5'-Deoxyadenosine + 2 L-Methionine + Protoporphyrinogen IX  (cytosol)
   Genes: k141_66_74
   Rhea 15425, 15426; KEGG R06895; MetaNetX MNXR96881

42. 5'-deoxyadenosine nuclosidase
   5'-Deoxyadenosine + H2O → 5'-deoxyribose + Adenine  (cytosol)
   Genes: k141_106_93
   Rhea 29859, 29860; MetaNetX MNXR95069

43. S-adenosylmethione:2-demthylmenaquinole methyltransferase (menaquinone 8), EC 2.1.1.163
   2-Demethylmenaquinol 8 + S-Adenosyl-L-methionine → S-Adenosyl-L-homocysteine + H+ + Menaquinol 8  (cytosol)
   Rhea 30063, 30064; MetaNetX MNXR95819

44. Aspartate 1-decarboxylase, EC 4.1.1.11, 4.1.1.15
   L-Aspartate + H+ → Beta-Alanine + CO2  (cytosol)
   Genes: k141_115_51
   Rhea 19497, 19498; KEGG R00489; MetaNetX MNXR96077

45. Pantothenate synthase, EC 6.3.2.1
   Beta-Alanine + ATP + (R)-Pantoate → AMP + H+ + (R)-Pantothenate + Diphosphate  (cytosol)
   Rhea 10912, 10913; KEGG R02473; MetaNetX MNXR102345

46. Pantothenate kinase, EC 2.7.1.33
   ATP + (R)-Pantothenate → D-4'-Phosphopantothenate + ADP + H+  (cytosol)
   Genes: k141_119_23
   Rhea 16373, 16374; KEGG R03018; MetaNetX MNXR103050

47. Phosphopantothenate-cysteine ligase, EC 6.3.2.5
   D-4'-Phosphopantothenate + CTP + L-Cysteine → N-((R)-4-Phosphopantothenoyl)-L-cysteine + CMP + H+ + Diphosphate  (cytosol)
   Genes: k141_74_81
   Rhea 19397, 19398; KEGG R04231; MetaNetX MNXR103119

48. Phosphopantothenoylcysteine decarboxylase, EC 4.1.1.36
   N-((R)-4-Phosphopantothenoyl)-L-cysteine + H+ → CO2 + Pantetheine 4'-phosphate  (cytosol)
   Genes: k141_74_81
   Rhea 16793, 16794; KEGG R03269; MetaNetX MNXR103098

49. Pantetheine-phosphate adenylyltransferase, EC 2.7.7.3
   ATP + H+ + Pantetheine 4'-phosphate → Dephospho-CoA + Diphosphate  (cytosol)
   Genes: k141_49_22
   Rhea 19801, 19802; KEGG R03035; MetaNetX MNXR95892

50. Dephospho-CoA kinase, EC 2.7.1.24
   ATP + Dephospho-CoA → ADP + CoA + H+  (cytosol)
   Genes: k141_98_16
   Rhea 18245, 18246; KEGG R00130; MetaNetX MNXR97762

51. 3,4-Dihydroxy-2-butanone-4-phosphate synthase, EC 4.1.99.12
   D-Ribulose 5-phosphate → 3,4-dihydroxy-2-butanone 4-phosphate + Formate  (cytosol)
   Genes: k141_91_18
   KEGG R07281; MetaNetX MNXR97178

52. Riboflavin synthase, EC 2.5.1.78, 2.5.1.9
   4-(1-D-Ribitylamino)-5-aminouracil + 3,4-dihydroxy-2-butanone 4-phosphate → 6,7-Dimethyl-8-(1-D-ribityl)lumazine + 2 H2O + Phosphate  (cytosol)
   Genes: k141_91_17 or k141_91_19 or (k141_91_17 and k141_91_19)
   KEGG R04457; MetaNetX MNXR97501

53. Riboflavin synthase, EC 2.5.1.9
   2 6,7-Dimethyl-8-(1-D-ribityl)lumazine → 4-(1-D-Ribitylamino)-5-aminouracil + Riboflavin C17H20N4O6  (cytosol)
   Genes: k141_91_17 or k141_91_19 or (k141_91_17 and k141_91_19)
   Rhea 20772, 20773; KEGG R00066; MetaNetX MNXR103430

54. Flavin reductase, EC 1.5.1.30, 1.5.1.41
   H+ + NADPH + Riboflavin C17H20N4O6 → NADP+ + Reduced riboflavin  (cytosol)
   Genes: k141_101_23
   Rhea 19377, 19378; KEGG R05707; MetaNetX MNXR99601

55. Riboflavin kinase, EC 2.7.1.26
   ATP + Riboflavin C17H20N4O6 → ADP + FMN C17H19N4O9P + H+  (cytosol)
   Genes: k141_66_58
   Rhea 14357, 14358; KEGG R00549; MetaNetX MNXR103429

56. FMN adenylyltransferase, EC 2.7.7.2
   ATP + FMN C17H19N4O9P + H+ → FAD + Diphosphate  (cytosol)
   Genes: k141_66_58
   Rhea 17237, 17238; KEGG R00161; MetaNetX MNXR95501

57. FMN reductase, EC 1.5.1.-, 1.5.1.36, 1.5.1.39, 1.5.1.41, 1.5.1.42
   FMN C17H19N4O9P + H+ + NADH → Reduced FMN + NAD+  (cytosol)
   Genes: k141_21_16
   Rhea 21620, 21621; KEGG R05705; MetaNetX MNXR99607

58. Dihydromonapterin reductase
   Dihydromonapterin + H+ + NADPH → NADP+ + Tetrahydromonapterin  (cytosol)
   Genes: k141_38_55
   MetaNetX MNXR97405

59. 1-hydroxy-2-methyl-2-(E)-butenyl 4-diphosphate reductase (dmpp), EC 1.17.1.2
   1-hydroxy-2-methyl-2-(E)-butenyl 4-diphosphate + H+ + NADH → Dimethylallyl diphosphate + H2O + NAD+  (cytosol)
   Genes: k141_51_70
   MetaNetX MNXR97524

60. Dimethylallyltranstransferase, EC 2.5.1.1
   Dimethylallyl diphosphate + Isopentenyl diphosphate → Geranyl diphosphate + Diphosphate  (cytosol)
   Genes: k141_61_231 or k141_66_24
   Rhea 22408, 22409; KEGG R01658; MetaNetX MNXR97512

61. Geranyltranstransferase, EC 2.5.1.10
   Geranyl diphosphate + Isopentenyl diphosphate → Farnesyl diphosphate + Diphosphate  (cytosol)
   Genes: k141_61_231 or k141_66_24 or k141_66_46
   Rhea 19361, 19362; KEGG R02003; MetaNetX MNXR99634

62. Octaprenyl pyrophosphate synthase, EC 2.5.1.90
   Farnesyl diphosphate + 5 Isopentenyl diphosphate → All-trans-Octaprenyl diphosphate + 5 Diphosphate  (cytosol)
   Genes: k141_66_24
   Rhea 27798, 27799; KEGG R09248; MetaNetX MNXR102153

63. Hydroxybenzoate octaprenyltransferase, EC 2.5.1.39
   4-Hydroxybenzoate + All-trans-Octaprenyl diphosphate → 3-Octaprenyl-4-hydroxybenzoate + Diphosphate  (cytosol)
   Rhea 27782, 27783; KEGG R05615; MetaNetX MNXR100566

64. Octaprenyl-hydroxybenzoate decarboxylase, EC 4.1.1.98
   3-Octaprenyl-4-hydroxybenzoate + H+ → 2-Octaprenylphenol + CO2  (cytosol)
   Rhea 27778, 27779; KEGG R04986; MetaNetX MNXR102201

65. 2-Octaprenylphenol hydroxylase
   2-Octaprenylphenol + 0.5 O2 → 2-Octaprenyl-6-hydroxyphenol  (cytosol)
   Genes: k141_112_63
   MetaNetX MNXR102203

66. Undecaprenyl diphosphate synthase, EC 2.5.1.31
   Farnesyl diphosphate + 8 Isopentenyl diphosphate + H+ → 8 Diphosphate + Undecaprenyl diphosphate  (cytosol)
   Genes: k141_66_46 or (k141_66_24 and k141_66_46)
   MetaNetX MNXR105043

67. Isopentenyl-diphosphate D-isomerase, EC 5.3.3.2
   Isopentenyl diphosphate ⇌ Dimethylallyl diphosphate  (cytosol)
   Genes: k141_112_30
   Rhea 23284, 23285; KEGG R01123; MetaNetX MNXR100796

68. 1-Deoxy-D-xylulose kinase, EC 2.7.1
   ATP + 1-deoxy-D-xylulose → ADP + 1-deoxy-D-xylulose 5-phosphate + H+  (cytosol)
   Genes: k141_77_8
   Rhea 27990, 27991; MetaNetX MNXR97832

69. Erythrose 4-phosphate dehydrogenase, EC 1.2.1.72
   D-Erythrose 4-phosphate + H2O + NAD+ ⇌ 4-Phospho-D-erythronate + 2 H+ + NADH  (cytosol)
   Genes: k141_65_110
   Rhea 12056, 12057; KEGG R01825; MetaNetX MNXR97842

70. Erythronate 4-phosphate (4per) dehydrogenase, EC 1.1.1.290
   4-Phospho-D-erythronate + NAD+ ⇌ H+ + NADH + 2-Oxo-3-hydroxy-4-phosphobutanoate  (cytosol)
   Genes: k141_58_71
   Rhea 18829, 18830; KEGG R04210; MetaNetX MNXR102495

71. GDP diphosphokinase, EC 2.7.6.5
   ATP + GDP → AMP + H+ + Guanosine 3',5'-bis(diphosphate)  (cytosol)
   Genes: k141_58_13 or k141_59_32
   Rhea 28098, 28099; MetaNetX MNXR100088

72. Guanosine-3',5'-bis(diphosphate) 3'-diphosphatase, EC 3.1.7.2
   H2O + Guanosine 3',5'-bis(diphosphate) → GDP + Diphosphate  (cytosol)
   Genes: k141_58_13 or k141_59_32
   Rhea 14253, 14254; KEGG R00336; MetaNetX MNXR103109

73. Glutathione oxidoreductase, EC 1.8.1.7
   Oxidized glutathione + H+ + NADPH ⇌ 2 Reduced glutathione + NADP+  (cytosol)
   Genes: k141_21_7 or k141_38_62 or k141_66_5
   Rhea 11740, 11741; KEGG R00115; MetaNetX MNXR100098

74. Formaldehyde glutathione ligase (spontaneous), EC 4.4.1.22
   Formaldehyde + Reduced glutathione ⇌ Hydroxymethylglutathione  (cytosol)
   Genes: none (spontaneous)
   Rhea 22488, 22489; KEGG R06982; MetaNetX MNXR99239

75. Formaldehyde dehydrogenase, EC 1.1.1.284
   Hydroxymethylglutathione + NAD+ ⇌ S-Formylglutathione + H+ + NADH  (cytosol)
   Genes: k141_50_29
   Rhea 19985, 19986; KEGG R06983; MetaNetX MNXR99237

76. S-Formylglutathione hydralase, EC 3.1.2.12
   S-Formylglutathione + H2O → Formate + Reduced glutathione + H+  (cytosol)
   Genes: k141_50_28
   Rhea 14961, 14962; KEGG R00527; MetaNetX MNXR104357

77. Glutathione hydralase (periplasmic), EC 3.4.19.13
   Reduced glutathione + H2O → Cys Gly + L-Glutamate  (periplasm)
   Rhea 28807, 28808; KEGG R00494; MetaNetX MNXR100136

78. GTP cyclohydrolase I, EC 3.5.4.16
   GTP + H2O → 2-Amino-4-hydroxy-6-(erythro-1,2,3-trihydroxypropyl)dihydropteridine triphosphate + Formate + H+  (cytosol)
   Rhea 17473, 17474; KEGG R00424; MetaNetX MNXR100453

79. Dihydroneopterin triphosphate pyrophosphatase, EC 3.6.1.67
   2-Amino-4-hydroxy-6-(erythro-1,2,3-trihydroxypropyl)dihydropteridine triphosphate + H2O → Dihydroneopterin monophosphate + H+ + Diphosphate  (cytosol)
   Genes: k141_106_95 or k141_38_20 or k141_51_114 or k141_51_73 or k141_74_4
   Rhea 25302, 25303; KEGG R04638; MetaNetX MNXR97680

80. Dihydroneopterin monophosphate dephosphorylase, EC 3.6.1.-
   Dihydroneopterin monophosphate + H2O → Dihydroneopterin + Phosphate  (cytosol)
   Genes: k141_38_20 or k141_51_114 or k141_51_73
   Rhea 25306, 25307; KEGG R04621; MetaNetX MNXR126238

81. Dihydroneopterin aldolase reversible, EC 4.1.2.25
   Dihydroneopterin ⇌ 6-hydroxymethyl dihydropterin + Glycolaldehyde  (cytosol)
   Genes: k141_110_3
   Rhea 10540, 10541; KEGG R03504; MetaNetX MNXR125603

82. GTP cyclohydrolase II (25drapp), EC 3.5.4.25
   GTP + 3 H2O → 2,5-Diamino-6-(ribosylamino)-4-(3H)-pyrimidinone 5'-phosphate + Formate + 2 H+ + Diphosphate  (cytosol)
   Genes: k141_91_18
   Rhea 23704, 23705; KEGG R00425; MetaNetX MNXR100455

83. Diaminohydroxyphosphoribosylaminopryrimidine deaminase (25drapp), EC 3.5.4.26
   2,5-Diamino-6-(ribosylamino)-4-(3H)-pyrimidinone 5'-phosphate + H2O + H+ → 5-Amino-6-(5'-phosphoribosylamino)uracil + Ammonium  (cytosol)
   Genes: k141_91_16
   Rhea 21868, 21869; KEGG R03459; MetaNetX MNXR97435

84. 5-amino-6-(5-phosphoribosylamino)uracil reductase, EC 1.1.1.193
   5-Amino-6-(5'-phosphoribosylamino)uracil + H+ + NADPH → 5-Amino-6-(5'-phosphoribitylamino)uracil + NADP+  (cytosol)
   Genes: k141_91_16
   Rhea 17845, 17846; KEGG R03458; MetaNetX MNXR95898

85. Pyrimidine phosphatase, EC 3.1.3.-, 3.1.3.104
   5-Amino-6-(5'-phosphoribitylamino)uracil + H2O → 4-(1-D-Ribitylamino)-5-aminouracil + Phosphate  (cytosol)
   Genes: k141_115_63 or k141_54_78 or (k141_91_17 and k141_91_19)
   Rhea 25197, 25198; KEGG R07280; MetaNetX MNXR96145

86. GTP diphosphokinase, EC 2.7.6.5
   ATP + GTP → AMP + Guanosine 3'-diphosphate 5'-triphosphate + H+  (cytosol)
   Genes: k141_58_13 or k141_59_32
   Rhea 22088, 22089; KEGG R00429; MetaNetX MNXR100457

87. Guanosine 3'-diphosphate 5'-triphosphate 3'-diphosphatase, EC 3.1.7.2
   Guanosine 3'-diphosphate 5'-triphosphate + H2O → GTP + Diphosphate  (cytosol)
   Genes: k141_59_32
   Rhea 33055, 33056; MetaNetX MNXR100094

88. Hydroxyethylthiazole kinase, EC 2.7.1.50
   4-Methyl-5-(2-hydroxyethyl)-thiazole + ATP → 4-Methyl-5-(2-phosphoethyl)-thiazole + ADP + H+  (cytosol)
   Genes: k141_38_50 or k141_38_51
   Rhea 24212, 24213; KEGG R04448; MetaNetX MNXR100611

89. Hydroxymethylpyrimidine kinase (ATP), EC 2.7.1.49
   4-Amino-5-hydroxymethyl-2-methylpyrimidine + ATP → 4-Amino-2-methyl-5-phosphomethylpyrimidine + ADP + H+  (cytosol)
   Genes: k141_38_52 or k141_51_121 or k141_81_44
   MetaNetX MNXR143164

90. Phosphomethylpyrimidine kinase, EC 2.7.4.7
   4-Amino-2-methyl-5-phosphomethylpyrimidine + ATP → 2-Methyl-4-amino-5-hydroxymethylpyrimidine diphosphate + ADP  (cytosol)
   Genes: k141_38_52 or k141_50_56 or k141_51_121 or k141_81_44
   MetaNetX MNXR143305

91. 2-Methyl-4-amino-5-hydroxymethylpyrimidine diphosphatase
   2-Methyl-4-amino-5-hydroxymethylpyrimidine diphosphate + H2O → 4-Amino-2-methyl-5-phosphomethylpyrimidine + H+ + Phosphate  (cytosol)
   Genes: k141_46_5 or k141_98_87
   MetaNetX MNXR142616

92. Isochorismate synthase, EC 5.4.4.2
   Chorismate ⇌ Isochorismate  (cytosol)
   Genes: k141_81_10 or k141_81_9
   Rhea 18985, 18986; KEGG R01717; MetaNetX MNXR100784

93. 2-succinyl-5-enolpyruvyl-6-hydroxy-3-cyclohexene-1-carboxylate synthase, EC 2.2.1.9
   2-Oxoglutarate + H+ + Isochorismate → 2-succinyl-5-enolpyruvyl-6-hydroxy-3-cyclohexene-1-carboxylate + CO2  (cytosol)
   Genes: k141_81_10
   Rhea 25593, 25594; KEGG R08165; MetaNetX MNXR104329

94. 2-succinyl-6-hydroxy-2,4-cyclohexadiene 1-carboxylate synthase, EC 4.2.99.20
   2-succinyl-5-enolpyruvyl-6-hydroxy-3-cyclohexene-1-carboxylate → 2-Succinyl-6-hydroxy-2,4-cyclohexadiene-1-carboxylate + Pyruvate  (cytosol)
   Genes: k141_81_10 or k141_81_11
   Rhea 25597, 25598; KEGG R08166; MetaNetX MNXR111742

95. 1-hydroxy-2-methyl-2-(E)-butenyl 4-diphosphate reductase (ipdp), EC 1.17.1.2
   1-hydroxy-2-methyl-2-(E)-butenyl 4-diphosphate + H+ + NADH → H2O + Isopentenyl diphosphate + NAD+  (cytosol)
   Genes: k141_51_70
   MetaNetX MNXR100874

96. Lipoyl-adenylate protein ligase
   Lipoyl-AMP → AMP + Lipoate (protein bound)  (cytosol)
   Genes: k141_61_266
   MetaNetX MNXR101080

97. L threonine kinase, EC 2.7.1.177
   ATP + L-Threonine → ADP + H+ + L-Threonine O-3-phosphate  (cytosol)
   Genes: k141_77_83
   Rhea 33707, 33708; KEGG R06531; MetaNetX MNXR101251

98. NAD diphosphatase, EC 3.6.1.22, 3.6.1.9
   H2O + NAD+ → AMP + 2 H+ + NMN  (cytosol)
   Genes: k141_66_120
   Rhea 11800, 11801; KEGG R00103; MetaNetX MNXR101861

99. Nicotinamide-nucleotide adenylyltransferase, EC 2.7.7.1, 2.7.7.18
   ATP + H+ + NMN → NAD+ + Diphosphate  (cytosol)
   Genes: k141_61_100
   Rhea 21360, 21361; KEGG R00137; MetaNetX MNXR95841

100. Nicotinamide-nucleotide amidase, EC 3.5.1.42
   H2O + NMN → Ammonium + Nicotinate D-ribonucleotide  (cytosol)
   Genes: k141_77_55
   Rhea 12400, 12401; KEGG R02322; MetaNetX MNXR101969

101. NAD kinase, EC 2.7.1.23
   ATP + NAD+ → ADP + H+ + NADP+  (cytosol)
   Genes: k141_58_14
   Rhea 18629, 18630; KEGG R00104; MetaNetX MNXR101882

102. NAD nucleosidase, EC 3.2.2.5, 3.2.2.6, 3.5.1.-
   H2O + NAD+ → ADPribose + H+ + Nicotinamide  (cytosol)
   Rhea 16301, 16302; KEGG R00102; MetaNetX MNXR101888

103. Nicotinamidase, EC 3.5.1.19
   H2O + Nicotinamide → Nicotinate + Ammonium  (cytosol)
   Genes: k141_106_92 or k141_50_44 or k141_98_86
   Rhea 14545, 14546; KEGG R01268; MetaNetX MNXR101977

104. Nicotinic acid mononucleotide pyrophosphorylase, EC 6.3.4.21
   ATP + H2O + Nicotinate + 5-Phospho-alpha-D-ribose 1-diphosphate → ADP + Nicotinate D-ribonucleotide + Phosphate + Diphosphate  (cytosol)
   Genes: k141_58_113
   Rhea 36163, 36164; KEGG R01724; MetaNetX MNXR101909

105. NAD synthase (nh3), EC 6.3.1.5, 6.3.5.1
   ATP + Deamino-NAD+ + Ammonium → AMP + H+ + NAD+ + Diphosphate  (cytosol)
   Genes: k141_58_114
   Rhea 21188, 21189; KEGG R00189; MetaNetX MNXR101897

106. PNCDC, EC 4.1.1.30
   H+ + N-Pantothenoylcysteine → CO2 + Pantetheine  (cytosol)
   Genes: k141_119_23
   Rhea 15077, 15078; KEGG R02972; MetaNetX MNXR103047

107. Ribosylnicotinamide kinase, EC 2.7.1.22
   ATP + N Ribosylnicotinamide → ADP + H+ + NMN  (cytosol)
   Genes: k141_112_69
   Rhea 14017, 14018; KEGG R02324; MetaNetX MNXR104069

108. L-aspartate oxidase, EC 1.5.99
   L-Aspartate + Fumarate → H+ + Iminoaspartate + Succinate  (cytosol)
   Rhea 30043, 30044; MetaNetX MNXR96093

109. Quinolinate synthase, EC 2.5.1.72
   Dihydroxyacetone phosphate + Iminoaspartate → 2 H2O + Phosphate + Quinolinate  (cytosol)
   Rhea 25888, 25889; KEGG R04292; MetaNetX MNXR103400

110. Nicotinate-nucleotide diphosphorylase (carboxylating), EC 2.4.2.19
   2 H+ + 5-Phospho-alpha-D-ribose 1-diphosphate + Quinolinate → CO2 + Nicotinate D-ribonucleotide + Diphosphate  (cytosol)
   Rhea 12733, 12734; KEGG R03348; MetaNetX MNXR101980

111. 3-methyl-2-oxobutanoate hydroxymethyltransferase, EC 2.1.2.11
   3-Methyl-2-oxobutanoate + H2O + 5,10-Methylenetetrahydrofolate → 2-Dehydropantoate + 5,6,7,8-Tetrahydrofolate  (cytosol)
   Rhea 11824, 11825; KEGG R01226; MetaNetX MNXR101702

112. 2-dehydropantoate 2-reductase, EC 1.1.1.169
   2-Dehydropantoate + H+ + NADPH → NADP+ + (R)-Pantoate  (cytosol)
   Rhea 16233, 16234; KEGG R02472; MetaNetX MNXR97779

113. Pyridoxine 5'-phosphate oxidase, EC 1.4.3.5
   O2 + Pyridoxine 5'-phosphate → Hydrogen peroxide + Pyridoxal 5'-phosphate  (cytosol)
   Rhea 15149, 15150; KEGG R00278; MetaNetX MNXR102438

114. Pyridoxine 5-phosphate phosphatase, EC 3.1.3.74
   H2O + Pyridoxine 5'-phosphate → Phosphate + Pyridoxine  (cytosol)
   Genes: k141_61_16
   Rhea 25112, 25113; KEGG R01911; MetaNetX MNXR102440

115. Pyridoxine kinase, EC 2.7.1.35
   ATP + Pyridoxine → ADP + H+ + Pyridoxine 5'-phosphate  (cytosol)
   Genes: k141_51_121
   Rhea 25108, 25109; KEGG R01909; MetaNetX MNXR103362